One subsystem of The Consensus Genome-Scale Metabolic Model of Yeast (hongzhonglu/digital_cell_course), a genome-scale metabolic model of Saccharomyces cerevisiae S288C: 14 reactions and 12 genes.

- H2O + indol-3-ylacetaldehyde + NAD -> 2 H+ + indole-3-acetate + NADH in the mitochondrion. aldehyde dehydrogenase (indole-3-acetaldehyde, NAD) (EC 1.2.1.5), encoded by ALD4.
- H2O + indol-3-ylacetaldehyde + NADP(+) -> 2 H+ + indole-3-acetate + NADPH in the mitochondrion. aldehyde dehydrogenase (indole-3-acetaldehyde, NADP) (EC 1.2.1.5), encoded by ALD5 or ALD4. PMID 9675847.
- H+ + indole-3-pyruvate -> CO2 + indol-3-ylacetaldehyde in the cytoplasm. indole-3-pyruvate decarboxylase (EC 4.1.1.-, 4.1.1.1, 4.1.1.43, 4.1.1.74), encoded by PDC6 or PDC1 or PDC5. PMID 12902239.
- H2O + indol-3-ylacetaldehyde + NADP(+) -> 2 H+ + indole-3-acetate + NADPH in the cytoplasm. aldehyde dehydrogenase (indole-3-acetaldehyde, NADP) (EC 1.2.1.4), encoded by ALD6.
- L-tryptophan + oxygen -> N-formyl-L-kynurenine in the cytoplasm. L-tryptophan:oxygen 2,3-oxidoreductase (decyclizing) (EC 1.13.11.52), encoded by BNA2. PMID 12062417.
- H2O + N-formyl-L-kynurenine -> formate + H+ + L-kynurenine in the cytoplasm. N-formyl-L-kynurenine amidohydrolase (EC 3.5.1.9), encoded by BNA7. PMID 18205391.
- H+ + L-kynurenine + NADPH + oxygen -> 3-hydroxy-L-kynurenine + H2O + NADP(+) in the cytoplasm. kynurenine 3-monooxygenase (EC 1.14.13.9), encoded by BNA4. PMID 12062417.
- 3-hydroxy-L-kynurenine + H2O -> 3-hydroxyanthranilate + H+ + L-alanine in the cytoplasm. 3-hydroxy-L-kynurenine hydrolase (EC 3.7.1.3), encoded by BNA5. model.S(601,40) curated (PR #222)
- 3-hydroxyanthranilate + oxygen -> 2-amino-3-carboxymuconate-6-semialdehyde in the cytoplasm. 3-hydroxyanthranilate 3,4-dioxygenase (EC 1.13.11.6), encoded by BNA1. PMID 9539135. KEGG ID curated (PR #220) | model.S(601,42) curated (PR #222)
- 2-amino-3-carboxymuconate-6-semialdehyde -> H+ + H2O + quinolinate in the cytoplasm. spontaneous 2-amino-3-carboxymuconate-6-semialdehyde to quinolinate, no gene assigned. PMID 18205391. model.S(601,849) curated (PR #222)
- L-kynurenine + pyruvate <-> H2O + L-alanine + kynurenic acid in the cytoplasm. kynurenine aminotransferase (EC 2.6.1.7), encoded by BNA3. PMID 18205391. MetaNetX ID curated (PR #220) | alternative MetaNetX ID MNXR99596 (PR #220) | model.S(610,847) curated (PR #222)
- 2 H+ + NADPH + kynurenic acid -> H2O + NADP(+) + quinaldic acid in the cytoplasm. spontaneous kynurenic acid to quinaldic acid, no gene assigned. PMID 18205391. MetaNetX ID curated (PR #220) | KEGG ID curated (PR #220) | model.S(951,848) curated (PR #222) | model.S(955,848) curated (PR #222) | model.S(610,848) curated (PR #222) | model.S(601,848) curated (PR #222)
- 2-oxoglutarate + 3-hydroxy-L-kynurenine -> H2O + L-glutamate + xanthurenate in the cytoplasm. 3-hydroxykynurenine aminotransferase (2-oxoglutarate) (EC 2.6.1.7), encoded by BNA3. New rxns from databases curation (PR #304)
- 2-oxoglutarate + L-kynurenine -> L-glutamate + 4-(2-aminophenyl)-2,4-dioxobutanoate in the cytoplasm. kynurenine aminotransferase (2-oxoglutarate) (EC 2.6.1.7), encoded by BNA3. New rxns from databases curation (PR #304)

Genes: BNA5, BNA1, ALD4, ALD6, ALD5, PDC6, PDC1, PDC5, BNA4, BNA2, BNA7, BNA3

Subsystem: Tryptophan metabolism